One subsystem of Model Exported from COBRA Toolbox (hongzhonglu/yeast_GEM_multi_omics_analysis), a genome-scale metabolic model of Saccharomyces cerevisiae S288C: 24 reactions and 21 genes.

- ATP + L-aspartate -> 4-phospho-L-aspartate + ADP in the cytoplasm. aspartate kinase, encoded by HOM3.
- 4-phospho-L-aspartate + H+ + NADPH -> L-aspartate 4-semialdehyde + NADP(+) + phosphate in the cytoplasm. aspartate-semialdehyde dehydrogenase, encoded by HOM2.
- H+ + L-aspartate 4-semialdehyde + NADH -> L-homoserine + NAD in the cytoplasm. homoserine dehydrogenase (NADH), encoded by HOM6.
- ATP + L-homoserine -> ADP + H+ + O-phospho-L-homoserine in the cytoplasm. homoserine kinase, encoded by THR1.
- H2O + O-phospho-L-homoserine -> L-threonine + phosphate in the cytoplasm. threonine synthase, encoded by THR4.
- L-threonine -> 2-oxobutanoate + ammonium in the cytoplasm. L-threonine deaminase, encoded by CHA1.
- L-allothreonine + NADP(+) <-> H+ + L-2-amino-3-oxobutanoate + NADPH in the cytoplasm. L-allo-threonine dehydrogenase, encoded by ORA1.
- CoA + L-2-amino-3-oxobutanoate -> acetyl-CoA + L-glycine in the cytoplasm. glycine C-acetyltransferase, no gene assigned.
- L-serine + THF <-> 5,10-methylenetetrahydrofolate + H2O + L-glycine in the cytoplasm. glycine hydroxymethyltransferase, encoded by SHM2. alternative MetaNetX ID MNXR124474 (PR #220)
- H+ + L-2-amino-3-oxobutanoate -> aminoacetone + CO2 in the cytoplasm. L-2-amino-3-oxobutanoate decarboxylation (spontaneous), no gene assigned.
- aminoacetone + H2O + oxygen -> ammonium + hydrogen peroxide + methylglyoxal in the cytoplasm. Aminoacetone:oxygen oxidoreductase(deaminating)(flavin-containing), no gene assigned.
- L-serine + NADP(+) -> H+ + L-alpha-formylglycine + NADPH in the cytoplasm. L-serine dehydrogenase, encoded by ORA1.
- L-serine + THF <-> 5,10-methylenetetrahydrofolate + H2O + L-glycine in the cytoplasm. glycine hydroxymethyltransferase, encoded by SHM1. alternative MetaNetX ID MNXR124474 (PR #220)
- L-glycine + NAD + THF -> 5,10-methylenetetrahydrofolate + ammonium + CO2 + NADH in the cytoplasm. glycine cleavage system, encoded by GCV3 and GCV1 and LPD1 and GCV2.
- dihydrolipoamide + NAD -> H+ + lipoamide + NADH in the cytoplasm. glycine-cleavage complex (lipoamide), encoded by (GCV3 and GCV1 and LPD1 and GCV2) or (KGD2 and LPD1 and KGD1).
- L-threonine -> 2-oxobutanoate + ammonium in the cytoplasm. L-threonine deaminase, encoded by ILV1.
- 3-phosphonato-D-glycerate(3-) + NAD -> 3-phospho-hydroxypyruvate + H+ + NADH in the cytoplasm. phosphoglycerate dehydrogenase, encoded by SER3 or SER33.
- 3-phospho-hydroxypyruvate + L-glutamate -> 2-oxoglutarate + 3-phospho-serine in the cytoplasm. phosphoserine transaminase, encoded by SER1.
- NAD + 2-hydroxyglutarate <-> 2-oxoglutarate + H+ + NADH in the cytoplasm. phosphoglycerate dehydrogenase, encoded by SER33 or SER3. metabolites observed in metabolomics data (PR #156)
- 3-phospho-serine + H2O -> L-serine + phosphate in the cytoplasm. phosphoserine phosphatase (L-serine), encoded by SER2.
- L-homocysteine + L-serine -> H2O + L-cystathionine in the cytoplasm. cystathionine beta-synthase, encoded by CYS4.
- L-serine -> ammonium + pyruvate in the cytoplasm. L-serine deaminase, encoded by CHA1.
- H2O + O-phospho-L-threonine -> L-threonine + phosphate in the cytoplasm. acid phosphatase / phosphotransferase, no gene assigned.
- H2O + O-phosphonatooxy-D-serine(2-) <-> phosphate + D-Serine in the cytoplasm. D-O-Phosphoserine phosphohydrolase, no gene assigned.

Subsystem: Glycine, serine and threonine metabolism